Alanine and aspartate metabolism in Salmonella enterica subsp enterica serovar Montevideo str LQC 10
Subsystem of AGORA2 Salmonella enterica subsp enterica serovar Montevideo str LQC 10, a genome-scale metabolic model of Salmonella enterica subsp enterica serovar Montevideo str LQC 10, version 2.01. It holds 12 reactions and 21 genes.

- L-alanine ⇌ D-alanine in the cytosol. Alanine Racemase (EC 5.1.1.1), encoded by 749948.3.2209.peg or 749948.3.3751.peg.
- 2 D-alanine + ATP → ADP + D-Alanyl-D-alanine + H+ + phosphate in the cytosol. D-alanine--D-alanine ligase (EC 6.3.2.4), no gene assigned.
- D-alanine + FAD + H2O → FADH2 + Ammonium + Pyruvate in the cytosol. D-Amino acid dehydrogenase (EC 1.4.99.1), encoded by WP_001266935.1 or SEEM010_RS33760.
- N-acetyl-L-aspartate(2-) + H2O → Acetate + L-aspartate in the cytosol. N-Acetyl-L-Aspartate Amidohydrolase (EC 3.5.1.15), encoded by SEEM010_RS34980.
- L-aspartate + ATP + L-citrulline → AMP + N(omega)-(L-Arginino)succinate + H+ + Diphosphate in the cytosol. Argininosuccinate Synthase (EC 6.3.4.5), encoded by 749948.3.1334_23.peg.
- N(omega)-(L-Arginino)succinate ⇌ L-arginine + Fumarate in the cytosol. Argininosuccinate Lyase (EC 4.3.2.1), encoded by 749948.3.2567_25.peg or 749948.3.2856_26.peg.
- L-aspartate + ATP + L-glutamine + H2O → AMP + L-asparagine + L-glutamate + H+ + Diphosphate in the cytosol. Asparagine Synthase (Glutamine-Hydrolysing) (EC 6.3.5.4), encoded by 749948.3.2675_11.peg.
- L-aspartate + ATP + Ammonium ⇌ ADP + L-asparagine + H+ + phosphate in the cytosol. L Aspartate ammonia ligase ADP forming, encoded by WP_000442833.1 or SEEM010_RS30450.
- L-asparagine + H2O → L-aspartate + Ammonium in the cytosol. L-Asparagine Amidohydrolase / Cyanoamino Acid Metabolism / Nitrogen Metabolism Ec:3.5.1.1 Ec:3.5.1.38, encoded by 749948.3.1568_15.peg or 749948.3.2480_16.peg or 749948.3.4471_15.peg.
- L-aspartate + ATP + Ammonium → AMP + L-asparagine + H+ + Diphosphate in the cytosol. asparagine synthetase (EC 6.3.1.1), encoded by 749948.3.4221.peg.
- L-aspartate → Fumarate + Ammonium in the cytosol. L-aspartase (EC 4.3.1.1), encoded by WP_000069440.1 or SEEM010_RS41445.
- 2-Oxoglutarate + L-aspartate ⇌ L-glutamate + Oxaloacetate in the cytosol. Aspartate Transaminase (EC 2.6.1.1), encoded by 749948.3.2715.peg or 749948.3.3319.peg or 749948.3.346.peg or 749948.3.392.peg.

Genes: 749948.3.2209.peg, 749948.3.3751.peg, 749948.3.2567_25.peg, 749948.3.2856_26.peg, 749948.3.1334_23.peg, 749948.3.2675_11.peg, 749948.3.4221.peg, WP_000442833.1, SEEM010_RS30450, WP_000069440.1, SEEM010_RS41445, 749948.3.2715.peg, 749948.3.3319.peg, 749948.3.346.peg, 749948.3.392.peg, WP_001266935.1, SEEM010_RS33760, SEEM010_RS34980, 749948.3.1568_15.peg, 749948.3.2480_16.peg, 749948.3.4471_15.peg